259063.0 (lanl/friendlyNets): Nicotinate and nicotinamide metabolism
Organism: Anaerocolumna jejuensis
17 reactions and 14 genes.
The model file names no subsystems; reactions are grouped by the subsystem or pathway that their identifiers have in BiGG, VMH, KEGG or MetaCyc, so a group may be only a fragment of its pathway.

reaction | equation | compartment | EC | gene rule | PMID
N-Ribosylnicotinamide:orthophosphate ribosyltransferase | N-Ribosylnicotinamide + Phosphate <=> H+ + Nicotinamide + Ribose 1-phosphate | cytosol | 2.4.2.1 | SHL50864.1 or SHK08597.1 or SHK08597.1 | -
Nicotinamide amidohydrolase | Nicotinamide + H2O => Niacin + NH3 | cytosol | 3.5.1.19, 3.5.1.4 | SHJ75115.1 | -
nicotinic acid mononucleotide pyrophosphorylase | H2O + ATP + PRPP + Niacin => ADP + Phosphate + PPi + H+ + Nicotinate ribonucleotide | cytosol | 2.4.2.11, 6.3.4.21 | SHK38363.1 | -
Nicotinate D-ribonucleotide phosphohydrolase | Nicotinate ribonucleotide + H2O => Nicotinate D-ribonucleoside + Phosphate | cytosol | 3.1.3.5 | SHK63413.1 | -
Nicotinate D-ribonucleoside:orthophosphate ribosyltransferase | Phosphate + Nicotinate D-ribonucleoside <=> H+ + Niacin + Ribose 1-phosphate | cytosol | 2.4.2.1 | SHL50864.1 or SHK08597.1 | -
Nicotinate D-ribonucleotide:diphosphate phosphoribosyltransferase | PPi + Nicotinate ribonucleotide <=> PRPP + Niacin | cytosol | 2.4.2.11 | SHK38363.1 | -
Nicotinate-nucleotide:pyrophosphate phosphoribosyltransferase (carboxylating) | H+ + PRPP + Quinolinate => CO2 + PPi + Nicotinate ribonucleotide | cytosol | 2.4.2.19 | SHK10724.1 | -
Nicotinamide-D-ribonucleotide amidohydrolase | Nicotinamide ribonucleotide + H2O <=> NH3 + Nicotinate ribonucleotide | cytosol | 3.5.1.42 | SHJ53815.1 | -
ATP:nicotinamide-nucleotide adenylyltransferase | ATP + Nicotinate ribonucleotide <=> Deamido-NAD + PPi | cytosol | 2.7.7.1, 2.7.7.18 | SHJ49427.1 | -
deamido-NAD+:ammonia ligase (AMP-forming) | ATP + NH3 + Deamido-NAD => NAD + PPi + AMP + 2 H+ | cytosol | 6.3.1.5, 6.3.5.1 | SHK80213.1 | -
nicotinate D-ribonucleoside ribohydrolase | H2O + Nicotinate D-ribonucleoside => H+ + D-Ribose + Niacin | cytosol | - | - | -
NAD+ phosphohydrolase | H2O + NAD => AMP + 2 H+ + Nicotinamide ribonucleotide | cytosol | 3.6.1.22, 3.6.1.9 | SHL27882.1 | -
ATP:nicotinamide-nucleotide adenylyltransferase | ATP + Nicotinamide ribonucleotide => NAD + PPi | cytosol | 2.7.7.1, 2.7.7.18 | SHJ49427.1 | -
ATP:NAD+ 2'-phosphotransferase | ATP + NAD => NADP + ADP + H+ | cytosol | 2.7.1.23 | SHJ83628.1 | -
L-aspartate:oxygen oxidoreductase | O2 + L-Aspartate => H2O2 + H+ + Iminoaspartate | cytosol | 1.4.3.16 | SHK10750.1 or SHK46019.1 | -
glycerone phosphate:iminosuccinate alkyltransferase (cyclizing) | Glycerone-phosphate + Iminoaspartate => Quinolinate + 2 H2O + Phosphate | cytosol | 2.5.1.72 | SHK10782.1 | -
NADP+ 2'-phosphohydrolase | H2O + NADP => NAD + Phosphate | cytosol | 3.1.3.-, 3.1.3.2 | - | -

Genes: SHK10782.1, SHK63413.1, SHJ53815.1, SHK10724.1, SHJ75115.1, SHJ49427.1, SHL50864.1, SHK08597.1, SHK38363.1, SHL27882.1, SHJ83628.1, SHK10750.1, SHK46019.1, SHK80213.1